One subsystem of Published model iIT341, a genome-scale metabolic model of Helicobacter pylori 26695: 37 reactions and 21 genes.
The model file names no subsystems; reactions are grouped by the subsystem or pathway that their identifiers have in BiGG, VMH, KEGG or MetaCyc, so a group may be only a fragment of its pathway.

1. acrylamide transport via diffusion
   acrylamide [extraorganism] ⇌ acrylamide [cytosol]

2. adenosine transport in via proton symport
   Adenosine [extraorganism] + H+ [extraorganism] → Adenosine [cytosol] + H+ [cytosol]
   Genes: HP1180

3. L-asparagine transport in via proton symport
   L-Asparagine [extraorganism] + H+ [extraorganism] → L-Asparagine [cytosol] + H+ [cytosol]
   Genes: HP0724

4. L-aspartate reversible transport via proton symport
   L-Aspartate [extraorganism] + H+ [extraorganism] ⇌ L-Aspartate [cytosol] + H+ [cytosol]
   Genes: HP0724

5. L-cysteine transport via ABC system, EC 3.6.3.21
   ATP [cytosol] + L-Cysteine [extraorganism] + H2O [cytosol] → ADP [cytosol] + L-Cysteine [cytosol] + H+ [cytosol] + Phosphate [cytosol]

6. cytidine transport in via proton symport
   Cytidine [extraorganism] + H+ [extraorganism] → Cytidine [cytosol] + H+ [cytosol]
   Genes: HP1180

7. D-Alanine transport via proton symport
   D-Alanine [extraorganism] + H+ [extraorganism] → D-Alanine [cytosol] + H+ [cytosol]
   Genes: HP0942

8. D-serine transport via proton symport
   H+ [extraorganism] + D-Serine [extraorganism] → H+ [cytosol] + D-Serine [cytosol]
   Genes: HP0942

9. iron (II) transport via ABC system
   ATP [cytosol] + Fe2+ [extraorganism] + H2O [cytosol] → ADP [cytosol] + Fe2+ [cytosol] + H+ [cytosol] + Phosphate [cytosol]
   Genes: HP0687

10. iron (III) dicitrate transport via ABC system
   ATP [cytosol] + 2 Citrate [extraorganism] + Fe3+ [extraorganism] + H2O [cytosol] → ADP [cytosol] + 2 Citrate [cytosol] + Fe3+ [cytosol] + H+ [cytosol] + Phosphate [cytosol]
   Genes: (HP0889 and HP0888) or (HP0807 or HP0686 or HP1400)

11. fumarate transport out via proton antiport
   Fumarate [cytosol] + H+ [extraorganism] → Fumarate [extraorganism] + H+ [cytosol]

12. D-galactose transport in via proton symport
   D-Galactose [extraorganism] + H+ [extraorganism] → D-Galactose [cytosol] + H+ [cytosol]
   Genes: HP1174

13. L-glutamine transport via ABC system, EC 3.6.3.21
   ATP [cytosol] + L-Glutamine [extraorganism] + H2O [cytosol] → ADP [cytosol] + L-Glutamine [cytosol] + H+ [cytosol] + Phosphate [cytosol]
   Genes: (HP1169 and HP1170) and HP1171 and HP1172

14. L-glutamate transport via proton symport, reversible
   L-Glutamate [extraorganism] + H+ [extraorganism] ⇌ L-Glutamate [cytosol] + H+ [cytosol]
   Genes: HP1506

15. H2CO3 transport
   carbonic acid [extraorganism] ⇌ carbonic acid [cytosol]

16. Heme transport via ABC system, EC 3.6.3.41
   ATP [cytosol] + H2O [cytosol] + Protoheme [extraorganism] → ADP [cytosol] + H+ [cytosol] + Protoheme [cytosol] + Phosphate [cytosol]

17. L-histidine transport via ABC system, EC 3.6.3.21
   ATP [cytosol] + H2O [cytosol] + L-Histidine [extraorganism] → ADP [cytosol] + H+ [cytosol] + L-Histidine [cytosol] + Phosphate [cytosol]

18. L-isoleucine transport via ABC system
   ATP [cytosol] + H2O [cytosol] + L-Isoleucine [extraorganism] → ADP [cytosol] + H+ [cytosol] + L-Isoleucine [cytosol] + Phosphate [cytosol]

19. L-leucine transport via ABC system
   ATP [cytosol] + H2O [cytosol] + L-Leucine [extraorganism] → ADP [cytosol] + H+ [cytosol] + L-Leucine [cytosol] + Phosphate [cytosol]

20. L-malate reversible transport via proton symport
   H+ [extraorganism] + L-Malate [extraorganism] ⇌ H+ [cytosol] + L-Malate [cytosol]
   Genes: HP0724

21. L-methionine transport via ABC system
   ATP [cytosol] + H2O [cytosol] + L-Methionine [extraorganism] → ADP [cytosol] + H+ [cytosol] + L-Methionine [cytosol] + Phosphate [cytosol]

22. nickel transport via ABC system, EC 3.6.3.24
   ATP [cytosol] + H2O [cytosol] + nickel [extraorganism] → ADP [cytosol] + H+ [cytosol] + nickel [cytosol] + Phosphate [cytosol]
   Genes: HP1077 and HP1576

23. L-phenylalanine reversible transport via proton symport
   H+ [extraorganism] + L-Phenylalanine [extraorganism] ⇌ H+ [cytosol] + L-Phenylalanine [cytosol]

24. pimelate transport via diffusion, reversible
   Pimelate [extraorganism] ⇌ Pimelate [cytosol]

25. L-proline transport via ABC system
   ATP [cytosol] + H2O [cytosol] + L-Proline [extraorganism] → ADP [cytosol] + H+ [cytosol] + Phosphate [cytosol] + L-Proline [cytosol]
   Genes: HP0819 and HP0818

26. L-serine reversible transport via proton symport
   H+ [extraorganism] + L-Serine [extraorganism] ⇌ H+ [cytosol] + L-Serine [cytosol]
   Genes: HP0133

27. sulfate transport via ABC system, EC 3.6.3.25
   ATP [cytosol] + H2O [cytosol] + Sulfate [extraorganism] → ADP [cytosol] + H+ [cytosol] + Phosphate [cytosol] + Sulfate [cytosol]
   Genes: HP0228

28. thymidine transport in via proton symport
   H+ [extraorganism] + Thymidine [extraorganism] → H+ [cytosol] + Thymidine [cytosol]
   Genes: HP1180

29. thiamine transport via ABC system
   ATP [cytosol] + H2O [cytosol] + Thiamin [extraorganism] → ADP [cytosol] + H+ [cytosol] + Phosphate [cytosol] + Thiamin [cytosol]

30. L-threonine reversible transport via proton symport
   H+ [extraorganism] + L-Threonine [extraorganism] ⇌ H+ [cytosol] + L-Threonine [cytosol]

31. L-tryptophan reversible transport via proton symport
   H+ [extraorganism] + L-Tryptophan [extraorganism] ⇌ H+ [cytosol] + L-Tryptophan [cytosol]

32. L-tyrosine reversible transport via proton symport
   H+ [extraorganism] + L-Tyrosine [extraorganism] ⇌ H+ [cytosol] + L-Tyrosine [cytosol]

33. uracil transport in via proton symport
   H+ [extraorganism] + Uracil [extraorganism] → H+ [cytosol] + Uracil [cytosol]

34. L-valine transport via ABC system
   ATP [cytosol] + H2O [cytosol] + L-Valine [extraorganism] → ADP [cytosol] + H+ [cytosol] + Phosphate [cytosol] + L-Valine [cytosol]

35. xanthine transport in via proton symport
   H+ [extraorganism] + Xanthine [extraorganism] → H+ [cytosol] + Xanthine [cytosol]

36. nitrate transport in via proton symport
   H+ [extraorganism] + Nitrate [extraorganism] → H+ [cytosol] + Nitrate [cytosol]

37. nitrate transport out via proton antiport
   H+ [extraorganism] + Nitrate [cytosol] → H+ [cytosol] + Nitrate [extraorganism]

Subsystem: Transport